# Fatty acid biosynthesis - Francisella tularensis subsp. holarctica VT68
KEGG pathway ftv00061
Organism: Francisella tularensis subsp. holarctica VT68 (Prokaryotes > Bacteria > other Gammaproteobacteria > Francisella)
Derived from the reference map by orthology, which does not show that the pathway is active here.
Class: Metabolism > Lipid metabolism

[Fatty acid biosynthesis, elongation (module M00083, complete in this genome)]
Step 1: Acetyl-[acyl-carrier protein] + Malonyl-[acyl-carrier protein] => Acetoacetyl-[acp]. Acetyl-[acyl-carrier protein] + Malonyl-[acyl-carrier protein] <=> Acetoacetyl-[acp] + CO2 + Acyl-carrier protein (R04355, EC 2.3.1.179). Catalysed by 3-oxoacyl-[acyl-carrier-protein] synthase II: fabF (CH67_1492).
Step 2: Acetoacetyl-[acp] <=> (3R)-3-Hydroxybutanoyl-[acyl-carrier protein]. (3R)-3-Hydroxybutanoyl-[acyl-carrier protein] + NADP+ <=> Acetoacetyl-[acp] + NADPH + H+ (R04533, EC 1.1.1.100). Catalysed by 3-oxoacyl-[acyl-carrier protein] reductase: fabG (CH67_1494), CH67_1618.
Step 3: (3R)-3-Hydroxybutanoyl-[acyl-carrier protein] <=> But-2-enoyl-[acyl-carrier protein]. (3R)-3-Hydroxybutanoyl-[acyl-carrier protein] <=> But-2-enoyl-[acyl-carrier protein] + H2O (R04428, EC 4.2.1.59). Catalysed by 3-hydroxyacyl-[acyl-carrier-protein] dehydratase: fabZ (CH67_848).
Step 4: But-2-enoyl-[acyl-carrier protein] <=> Butyryl-[acp]. Butyryl-[acp] + NAD+ <=> But-2-enoyl-[acyl-carrier protein] + NADH + H+ (R04429, EC 1.3.1.9). Catalysed by enoyl-[acyl-carrier protein] reductase I: fabI (CH67_1841). Alternatively: Butyryl-[acp] + NADP+ <=> But-2-enoyl-[acyl-carrier protein] + NADPH + H+ (R04430, EC 1.3.1.10). Catalysed by enoyl-[acyl-carrier protein] reductase I: fabI.
Step 5: Butyryl-[acp] + Malonyl-[acyl-carrier protein] => 3-Oxohexanoyl-[acp]. Butyryl-[acp] + Malonyl-[acyl-carrier protein] <=> 3-Oxohexanoyl-[acp] + CO2 + Acyl-carrier protein (R04952, EC 2.3.1.179). Catalysed by 3-oxoacyl-[acyl-carrier-protein] synthase II: fabF.
Step 6: 3-Oxohexanoyl-[acp] <=> (3R)-3-Hydroxyhexanoyl-[acyl-carrier protein]. (3R)-3-Hydroxyhexanoyl-[acyl-carrier protein] + NADP+ <=> 3-Oxohexanoyl-[acp] + NADPH + H+ (R04953, EC 1.1.1.100). Catalysed by 3-oxoacyl-[acyl-carrier protein] reductase: fabG, CH67_1618.
Step 7: (3R)-3-Hydroxyhexanoyl-[acyl-carrier protein] <=> trans-Hex-2-enoyl-[acp]. (3R)-3-Hydroxyhexanoyl-[acyl-carrier protein] <=> trans-Hex-2-enoyl-[acp] + H2O (R04954, EC 4.2.1.59). Catalysed by 3-hydroxyacyl-[acyl-carrier-protein] dehydratase: fabZ.
Step 8: trans-Hex-2-enoyl-[acp] <=> Hexanoyl-[acp]. Hexanoyl-[acp] + NAD+ <=> trans-Hex-2-enoyl-[acp] + NADH + H+ (R04955, EC 1.3.1.9). Catalysed by enoyl-[acyl-carrier protein] reductase I: fabI. Alternatively: Hexanoyl-[acp] + NADP+ <=> trans-Hex-2-enoyl-[acp] + NADPH + H+ (R04956, EC 1.3.1.10). Catalysed by enoyl-[acyl-carrier protein] reductase I: fabI.
Step 9: Hexanoyl-[acp] + Malonyl-[acyl-carrier protein] => 3-Oxooctanoyl-[acp]. Hexanoyl-[acp] + Malonyl-[acyl-carrier protein] <=> 3-Oxooctanoyl-[acp] + CO2 + Acyl-carrier protein (R04957, EC 2.3.1.179). Catalysed by 3-oxoacyl-[acyl-carrier-protein] synthase II: fabF.
Step 10: 3-Oxooctanoyl-[acp] <=> (3R)-3-Hydroxyoctanoyl-[acyl-carrier protein]. (3R)-3-Hydroxyoctanoyl-[acyl-carrier protein] + NADP+ <=> 3-Oxooctanoyl-[acp] + NADPH + H+ (R04536, EC 1.1.1.100). Catalysed by 3-oxoacyl-[acyl-carrier protein] reductase: fabG, CH67_1618.
Step 11: (3R)-3-Hydroxyoctanoyl-[acyl-carrier protein] <=> trans-Oct-2-enoyl-[acp]. (3R)-3-Hydroxyoctanoyl-[acyl-carrier protein] <=> trans-Oct-2-enoyl-[acp] + H2O (R04537, EC 4.2.1.59). Catalysed by 3-hydroxyacyl-[acyl-carrier-protein] dehydratase: fabZ.
Step 12: trans-Oct-2-enoyl-[acp] <=> Octanoyl-[acp]. Octanoyl-[acp] + NAD+ <=> trans-Oct-2-enoyl-[acp] + NADH + H+ (R04958, EC 1.3.1.9). Catalysed by enoyl-[acyl-carrier protein] reductase I: fabI. Alternatively: Octanoyl-[acp] + NADP+ <=> trans-Oct-2-enoyl-[acp] + NADPH + H+ (R04959, EC 1.3.1.10). Catalysed by enoyl-[acyl-carrier protein] reductase I: fabI.
Step 13: Octanoyl-[acp] + Malonyl-[acyl-carrier protein] => 3-Oxodecanoyl-[acp]. Octanoyl-[acp] + Malonyl-[acyl-carrier protein] <=> 3-Oxodecanoyl-[acp] + CO2 + Acyl-carrier protein (R04960, EC 2.3.1.179). Catalysed by 3-oxoacyl-[acyl-carrier-protein] synthase II: fabF.
Step 14: 3-Oxodecanoyl-[acp] <=> (3R)-3-Hydroxydecanoyl-[acyl-carrier protein]. (3R)-3-Hydroxydecanoyl-[acyl-carrier protein] + NADP+ <=> 3-Oxodecanoyl-[acp] + NADPH (R04534, EC 1.1.1.100). Catalysed by 3-oxoacyl-[acyl-carrier protein] reductase: fabG, CH67_1618.
Step 15: (3R)-3-Hydroxydecanoyl-[acyl-carrier protein] <=> trans-Dec-2-enoyl-[acp]. (3R)-3-Hydroxydecanoyl-[acyl-carrier protein] <=> trans-Dec-2-enoyl-[acp] + H2O (R04535, EC 4.2.1.59). Catalysed by 3-hydroxyacyl-[acyl-carrier-protein] dehydratase: fabZ.
Step 16: trans-Dec-2-enoyl-[acp] <=> Decanoyl-[acp]. Decanoyl-[acp] + NAD+ <=> trans-Dec-2-enoyl-[acp] + NADH + H+ (R04961, EC 1.3.1.9). Catalysed by enoyl-[acyl-carrier protein] reductase I: fabI. Alternatively: Decanoyl-[acp] + NADP+ <=> trans-Dec-2-enoyl-[acp] + NADPH + H+ (R04962, EC 1.3.1.10). Catalysed by enoyl-[acyl-carrier protein] reductase I: fabI.
Step 17: Decanoyl-[acp] + Malonyl-[acyl-carrier protein] => 3-Oxododecanoyl-[acp]. Decanoyl-[acp] + Malonyl-[acyl-carrier protein] <=> 3-Oxododecanoyl-[acp] + CO2 + Acyl-carrier protein (R04963, EC 2.3.1.179). Catalysed by 3-oxoacyl-[acyl-carrier-protein] synthase II: fabF.
Step 18: 3-Oxododecanoyl-[acp] <=> (3R)-3-Hydroxydodecanoyl-[acyl-carrier protein]. (3R)-3-Hydroxydodecanoyl-[acyl-carrier protein] + NADP+ <=> 3-Oxododecanoyl-[acp] + NADPH + H+ (R04964, EC 1.1.1.100). Catalysed by 3-oxoacyl-[acyl-carrier protein] reductase: fabG, CH67_1618.
Step 19: (3R)-3-Hydroxydodecanoyl-[acyl-carrier protein] <=> trans-Dodec-2-enoyl-[acp]. (3R)-3-Hydroxydodecanoyl-[acyl-carrier protein] <=> trans-Dodec-2-enoyl-[acp] + H2O (R04965, EC 4.2.1.59). Catalysed by 3-hydroxyacyl-[acyl-carrier-protein] dehydratase: fabZ.
Step 20: trans-Dodec-2-enoyl-[acp] <=> Dodecanoyl-[acyl-carrier protein]. Dodecanoyl-[acyl-carrier protein] + NAD+ <=> trans-Dodec-2-enoyl-[acp] + NADH + H+ (R04724, EC 1.3.1.9). Catalysed by enoyl-[acyl-carrier protein] reductase I: fabI. Alternatively: Dodecanoyl-[acyl-carrier protein] + NADP+ <=> trans-Dodec-2-enoyl-[acp] + NADPH + H+ (R04725, EC 1.3.1.10). Catalysed by enoyl-[acyl-carrier protein] reductase I: fabI.
Step 21: Dodecanoyl-[acyl-carrier protein] + Malonyl-[acyl-carrier protein] => 3-Oxotetradecanoyl-[acp]. Dodecanoyl-[acyl-carrier protein] + Malonyl-[acyl-carrier protein] <=> 3-Oxotetradecanoyl-[acp] + CO2 + Acyl-carrier protein (R04726, EC 2.3.1.179). Catalysed by 3-oxoacyl-[acyl-carrier-protein] synthase II: fabF.
Step 22: 3-Oxotetradecanoyl-[acp] <=> (3R)-3-Hydroxytetradecanoyl-[acyl-carrier protein]. (3R)-3-Hydroxytetradecanoyl-[acyl-carrier protein] + NADP+ <=> 3-Oxotetradecanoyl-[acp] + NADPH + H+ (R04566, EC 1.1.1.100). Catalysed by 3-oxoacyl-[acyl-carrier protein] reductase: fabG, CH67_1618.
Step 23: (3R)-3-Hydroxytetradecanoyl-[acyl-carrier protein] <=> trans-Tetradec-2-enoyl-[acp]. (3R)-3-Hydroxytetradecanoyl-[acyl-carrier protein] <=> trans-Tetradec-2-enoyl-[acp] + H2O (R04568, EC 4.2.1.59). Catalysed by 3-hydroxyacyl-[acyl-carrier-protein] dehydratase: fabZ.
Step 24: trans-Tetradec-2-enoyl-[acp] <=> Tetradecanoyl-[acp]. Tetradecanoyl-[acp] + NAD+ <=> trans-Tetradec-2-enoyl-[acp] + NADH + H+ (R04966, EC 1.3.1.9). Catalysed by enoyl-[acyl-carrier protein] reductase I: fabI. Alternatively: Tetradecanoyl-[acp] + NADP+ <=> trans-Tetradec-2-enoyl-[acp] + NADPH + H+ (R04967, EC 1.3.1.10). Catalysed by enoyl-[acyl-carrier protein] reductase I: fabI.
Step 25: Tetradecanoyl-[acp] + Malonyl-[acyl-carrier protein] => 3-Oxohexadecanoyl-[acp]. Tetradecanoyl-[acp] + Malonyl-[acyl-carrier protein] <=> 3-Oxohexadecanoyl-[acp] + CO2 + Acyl-carrier protein (R04968, EC 2.3.1.179). Catalysed by 3-oxoacyl-[acyl-carrier-protein] synthase II: fabF.
Step 26: 3-Oxohexadecanoyl-[acp] <=> (3R)-3-Hydroxypalmitoyl-[acyl-carrier protein]. (3R)-3-Hydroxypalmitoyl-[acyl-carrier protein] + NADP+ <=> 3-Oxohexadecanoyl-[acp] + NADPH + H+ (R04543, EC 1.1.1.100). Catalysed by 3-oxoacyl-[acyl-carrier protein] reductase: fabG, CH67_1618.
Step 27: (3R)-3-Hydroxypalmitoyl-[acyl-carrier protein] <=> trans-Hexadec-2-enoyl-[acp]. (3R)-3-Hydroxypalmitoyl-[acyl-carrier protein] <=> trans-Hexadec-2-enoyl-[acp] + H2O (R04544, EC 4.2.1.59). Catalysed by 3-hydroxyacyl-[acyl-carrier-protein] dehydratase: fabZ.
Step 28: trans-Hexadec-2-enoyl-[acp] <=> Hexadecanoyl-[acp]. Hexadecanoyl-[acp] + NAD+ <=> trans-Hexadec-2-enoyl-[acp] + NADH + H+ (R04969, EC 1.3.1.9). Catalysed by enoyl-[acyl-carrier protein] reductase I: fabI. Alternatively: Hexadecanoyl-[acp] + NADP+ <=> trans-Hexadec-2-enoyl-[acp] + NADPH + H+ (R04970, EC 1.3.1.10). Catalysed by enoyl-[acyl-carrier protein] reductase I: fabI.

[Fatty acid biosynthesis, initiation (module M00082, complete in this genome)]
Step 1: Acetyl-CoA <=> Malonyl-CoA. ATP + Acetyl-CoA + HCO3- <=> ADP + Orthophosphate + Malonyl-CoA (R00742, EC 6.4.1.2). Catalysed by acetyl-CoA carboxylase, biotin carboxylase subunit: accC (CH67_1992); acetyl-CoA carboxylase carboxyl transferase subunit alpha: accA (CH67_578); acetyl-CoA carboxylase carboxyl transferase subunit beta: accD (CH67_1686); acetyl-CoA carboxylase biotin carboxyl carrier protein: accB (CH67_1993).
Step 2: Malonyl-CoA => Malonyl-[acyl-carrier protein]. Malonyl-CoA + Acyl-carrier protein <=> CoA + Malonyl-[acyl-carrier protein] (R01626, EC 2.3.1.39). Catalysed by [acyl-carrier-protein] S-malonyltransferase: fabD (CH67_1495).
Step 3: From the substrate of step 1: Acetyl-CoA => Acetyl-[acyl-carrier protein]. Reaction R01624. No gene is listed for this step.
Step 4: Acetyl-[acyl-carrier protein] + Malonyl-[acyl-carrier protein] => Acetoacetyl-[acp]. Reaction R04355 (fabF), as in step 1 of module M00083.
- Alternative to steps 3-4: Acetyl-CoA + Malonyl-[acyl-carrier protein] => Acetoacetyl-[acp]. Acetyl-CoA + Malonyl-[acyl-carrier protein] <=> Acetoacetyl-[acp] + CoA + CO2 (R10707, EC 2.3.1.180). Catalysed by 3-oxoacyl-[acyl-carrier-protein] synthase III: fabH (CH67_1496).

[Further reactions]
- Hexadecanoic acid => Palmitoyl-CoA. ATP + Hexadecanoic acid + CoA <=> AMP + Palmitoyl-CoA + Diphosphate (R01280, EC 6.2.1.3). Catalysed by long-chain-fatty-acid---CoA ligase: CH67_899, CH67_1012.
- Acyl-[acyl-carrier protein] + Malonyl-[acyl-carrier protein] => 3-Oxoacyl-[acyl-carrier protein]. Acyl-[acyl-carrier protein] + Malonyl-[acyl-carrier protein] <=> 3-Oxoacyl-[acyl-carrier protein] + CO2 + Acyl-carrier protein (R02768, EC 2.3.1.179). Catalysed by 3-oxoacyl-[acyl-carrier-protein] synthase II: fabF.
- 3-Oxoacyl-[acyl-carrier protein] <=> (3R)-3-Hydroxyacyl-[acyl-carrier protein]. (3R)-3-Hydroxyacyl-[acyl-carrier protein] + NADP+ <=> 3-Oxoacyl-[acyl-carrier protein] + NADPH + H+ (R02767, EC 1.1.1.100). Catalysed by 3-oxoacyl-[acyl-carrier protein] reductase: fabG, CH67_1618.
- (3R)-3-Hydroxyacyl-[acyl-carrier protein] <=> trans-2,3-Dehydroacyl-[acyl-carrier protein]. (3R)-3-Hydroxyacyl-[acyl-carrier protein] <=> trans-2,3-Dehydroacyl-[acyl-carrier protein] + H2O (R10208, EC 4.2.1.59). Catalysed by 3-hydroxyacyl-[acyl-carrier-protein] dehydratase: fabZ.
- trans-2,3-Dehydroacyl-[acyl-carrier protein] <=> Acyl-[acyl-carrier protein]. Acyl-[acyl-carrier protein] + NAD+ <=> trans-2,3-Dehydroacyl-[acyl-carrier protein] + NADH + H+ (R01403, EC 1.3.1.9). Catalysed by enoyl-[acyl-carrier protein] reductase I: fabI.
- trans-2,3-Dehydroacyl-[acyl-carrier protein] <=> Acyl-[acyl-carrier protein]. Acyl-[acyl-carrier protein] + NADP+ <=> trans-2,3-Dehydroacyl-[acyl-carrier protein] + NADPH + H+ (R01404, EC 1.3.1.10). Catalysed by enoyl-[acyl-carrier protein] reductase I: fabI.
- Hexadecanoyl-[acp] + Malonyl-[acyl-carrier protein] => 3-Oxostearoyl-[acp]. Hexadecanoyl-[acp] + Malonyl-[acyl-carrier protein] <=> 3-Oxostearoyl-[acp] + Acyl-carrier protein + CO2 (R07762, EC 2.3.1.179). Catalysed by 3-oxoacyl-[acyl-carrier-protein] synthase II: fabF.
- 3-Oxostearoyl-[acp] <=> (3R)-3-Hydroxyoctadecanoyl-[acyl-carrier protein]. 3-Oxostearoyl-[acp] + NADPH + H+ <=> (3R)-3-Hydroxyoctadecanoyl-[acyl-carrier protein] + NADP+ (R07763, EC 1.1.1.100). Catalysed by 3-oxoacyl-[acyl-carrier protein] reductase: fabG, CH67_1618.
- (3R)-3-Hydroxyoctadecanoyl-[acyl-carrier protein] <=> (2E)-Octadecenoyl-[acp]. (3R)-3-Hydroxyoctadecanoyl-[acyl-carrier protein] <=> (2E)-Octadecenoyl-[acp] + H2O (R07764, EC 2.3.1.-, 4.2.1.-). Catalysed by 3-hydroxyacyl-[acyl-carrier-protein] dehydratase: fabZ.
- (2E)-Octadecenoyl-[acp] <=> Octadecanoyl-[acyl-carrier protein]. (2E)-Octadecenoyl-[acp] + NADH + H+ <=> Octadecanoyl-[acyl-carrier protein] + NAD+ (R07765, EC 1.3.1.9). Catalysed by enoyl-[acyl-carrier protein] reductase I: fabI.
- Long-chain fatty acid => Long-chain acyl-CoA. ATP + Long-chain fatty acid + CoA <=> AMP + Diphosphate + Long-chain acyl-CoA (R00390, EC 6.2.1.3). Catalysed by long-chain-fatty-acid---CoA ligase: CH67_899, CH67_1012.

[Other genes on the map]
- acpP (CH67_1493): acyl carrier protein [K02078]

[Modules complete in this genome]
- beta-Oxidation, acyl-CoA synthesis (M00086)
- Fatty acid biosynthesis, initiation (M00082)
- Fatty acid biosynthesis, elongation (M00083)
